One subsystem of Model Exported from COBRA Toolbox (emilpaulitz/PCM), a genome-scale metabolic model of Arabidopsis thaliana: 3 reactions and 8 genes.

1. APS reductase, EC 1.8.4.9
   2 Glutathione + Adenosine 5-phosphosulfate => Adenosine 5-monophosphate + 2 H+, proton + Sulfite + Glutathione disulfide  (chloroplast)
   Genes: HYC85_019027

2. ATP sulfurylase, EC 2.7.7.4
   Adenosine 5-triphosphate + Sulfate + H+, proton => Diphosphate, Pyrophosphate + Adenosine 5-phosphosulfate  (chloroplast)
   Genes: HYC85_008866 or HYC85_012963 or HYC85_026812 or lcl_JACBKZ010000005.1_prot_KAF5950523.1_1287 or lcl_JACBKZ010000005.1_prot_KAF5950970.1_1734 or lcl_JACBKZ010000013.1_prot_KAF5935683.1_998

3. SO3 reductase, EC 1.8.7.1
   7 H+, proton + Sulfite + 6 Reduced ferredoxin => 3 H2O, water + 6 Oxidized ferredoxin + Hydrosulfide  (chloroplast)
   Genes: HYC85_024727

Subsystem: sulfur assimilation